Organism: Saccharomyces cerevisiae
Category: Metabolite Pathway / Metabolic

## Summary
The biosynthesis of cardiolipin (CL) begins in the endoplasmic reticulum. Glycerone phosphate interacts with an NADPH resulting in the release of NADP and glycerol 3-phosphate. Glycerol 3-phosphate reacts with glycerol-3-phosphate O-acyltransferase resulting in the release of 1-acyl-sn-glycerol 3-phosphate (lysophosphatidic acid or LysoPA). The resulting compound reacts with an acyl-CoA via lysophosphatidate acyltransferase, resulting in the release of a phosphatidic acid (PA or 1,2-diacyl-sn-glycerol 3-phosphate). Phosphatidic acid is transported to the mitochondrial outer membrane. Once in, it gets transported into the mitochondrial inner membrane. The phosphatidic acid reacts with cytidine triphosphate through a phosphatidate cytidyltransferase resulting in the release of a CDP-diacylglycerol (CDP-DG). The resulting compound reacts with a glycerol 3-phosphate through a CDP-diacylglycerol-glycerol-3-phosphate 3-phosphatidyltransferase resulting in the release of cytidine monophosphate and phosphatidylglycerophosphate (PGP). PGP reacts with phosphatidylglycerophosphatase GEP4 resulting in the release of phosphatidylglycerol (PG). PG reacts with a CDP-DG through a cardiolipin synthase resulting in the release of CL and cytidine monophosphate. Cardiolipin remodelling begins with the removal of an acyl chain to form 1-monolysocardiolipin (1-MLCL) via the lipase Cld1p. This is followed by the enzyme Taz1p transferring an acyl chain from a phospholipid (e.g. phosphatidylcholine) to reform cardiolipin.

## Reactions
1. Hydrogen Ion + Glycerone phosphate + NADPH => NADP + Glycerol 3-phosphate
2. (2E)-Hexadecenoyl-CoA + Glycerol 3-phosphate => Coenzyme A + 1-palmitoylglycerol 3-phosphate; catalyst: Glycerol-3-phosphate O-acyltransferase (GPT2, SCT1)
3. Palmityl-CoA + 1-palmitoylglycerol 3-phosphate => Coenzyme A + PA(10:0/15:1(11Z)); catalyst: oleoyl-CoA: lysophosphatidate acyltransferase (LOA1, ALE1, TGL4, SLC1, TGL5)
4. Transport: PA(10:0/15:1(11Z)) [Mitochondrial Outer Membrane] => PA(10:0/15:1(11Z)) [Inner Membrane]; transporter: Ups1/Mdm35p heterodimer (UPS1, MDM35)
5. Transport: PA(10:0/15:1(11Z)) [Endoplasmic Reticulum] => PA(10:0/15:1(11Z)) [Mitochondrial Outer Membrane]; transporter: ERMES COMPLEX (MMM1, MDM12, MDM10, MDM34)
6. Cytidine triphosphate + Hydrogen Ion + PA(10:0/15:1(11Z)) => Pyrophosphate + CDP-DG(10:0/15:1(11Z)); catalyst: Phosphatidate cytidylyltransferase (CDS1, TAM41); EC 2.7.7.41
7. Glycerol 3-phosphate + CDP-DG(10:0/15:1(11Z)) => Cytidine monophosphate + PGP(16:0/16:0) + Hydrogen Ion; catalyst: CDP-diacylglycerol--glycerol-3-phosphate 3-phosphatidyltransferase (PGS1); EC 2.7.8.5
8. Water + PGP(16:0/16:0) => PG(16:0/16:0) + Phosphate; catalyst: Phosphatidylglycerophosphatase GEP4, mitochondrial (GEP4); EC 3.1.3.27
9. CDP-DG(18:1(11Z)/23:1(9Z)) + PG(16:0/16:0) => Cytidine monophosphate + CL(10:0/15:1(11Z)/18:1(11Z)/23:1(9Z)) + Hydrogen Ion; catalyst: Cardiolipin synthase (CMP-forming) (CRD1); EC 2.7.8.41
10. CL(10:0/15:1(11Z)/18:1(11Z)/23:1(9Z)) => CL(10:0/15:1(11Z)/18:1(11Z)/23:1(9Z)) (the change is not specified)
11. CL(10:0/15:1(11Z)/18:1(11Z)/23:1(9Z)) => 1-MLCL(0:0/16:0/16:0/16:0); catalyst: lipase Cldp1 (CENPK1137D_3078)
12. 1-MLCL(0:0/16:0/16:0/16:0) => 2-MLCL(16:0/16:0/16:0/0:0)
13. 2-MLCL(16:0/16:0/16:0/0:0) => 2-MLCL(16:0/16:0/16:0/0:0) (the change is not specified)
14. 2-MLCL(16:0/16:0/16:0/0:0) => CL(10:0/15:1(11Z)/18:1(11Z)/23:1(9Z)); catalyst: transacylase Taz1p (CENPK1137D_1833)

## Proteins
Glycerol-3-phosphate O-acyltransferase 2 (GPT2, P36148); Glycerol-3-phosphate O-acyltransferase 1 (SCT1, P32784); acyl-CoA:lyso-phospholipid acyltransferase (ALE1, Q08548); Probable 1-acyl-sn-glycerol-3-phosphate acyltransferase (SLC1, P33333); Lipase 4 (TGL4, P36165); Lysophosphatidic acid:oleoyl-CoA acyltransferase 1 (LOA1, Q06508); Lipase 5 (TGL5, Q12043); CDP-diacylglycerol--glycerol-3-phosphate 3-phosphatidyltransferase (PGS1, P25578); Phosphatidate cytidylyltransferase, mitochondrial (TAM41, P53230); Phosphatidylglycerophosphatase GEP4, mitochondrial (GEP4, P38812); Protein UPS1, mitochondrial (UPS1, Q05776); Mitochondrial distribution and morphology protein 34 (MDM34, P53083); Phosphatidate cytidylyltransferase (CDS1, P38221); Mitochondrial distribution and morphology protein 35 (MDM35, O60200); Maintenance of mitochondrial morphology protein 1 (MMM1, P41800); Mitochondrial distribution and morphology protein 10 (MDM10, P18409); Mitochondrial distribution and morphology protein 12 (MDM12, Q92328); Cardiolipin synthase (CMP-forming) (CRD1, Q07560); lipase Cldp1 (CENPK1137D_3078, N1P9W4); transacylase Taz1p (CENPK1137D_1833, N1NWI7)

## Metabolites
(2E)-Hexadecenoyl-CoA; 1-MLCL(0:0/16:0/16:0/16:0); 1-palmitoylglycerol 3-phosphate; 2-MLCL(16:0/16:0/16:0/0:0); CDP-DG(10:0/15:1(11Z)); CDP-DG(18:1(11Z)/23:1(9Z)); CL(10:0/15:1(11Z)/18:1(11Z)/23:1(9Z)); Coenzyme A; Cytidine monophosphate; Cytidine triphosphate; Glycerol 3-phosphate; Glycerone phosphate; Hydrogen Ion; NADP; NADPH; PA(10:0/15:1(11Z)); PG(16:0/16:0); PGP(16:0/16:0); Palmityl-CoA; Phosphate; Pyrophosphate; Water

## References
PMID 8196651, PMID 7961476, PMID 15210723, PMID 7476212, PMID 8789261, PMID 9169874, PMID 11544256, PMID 8196765, PMID 24374639, PMID 7608137, PMID 1332308, PMID 8972579, PMID 8203164

Pathway: Cardiolipin Biosynthesis CL(10:0/15:1(11Z)/18:1(11Z)/23:1(9Z)) (SMP0004172, PW004970)